Biosynthesis of vancomycin group antibiotics - Acidovorax sp. FHTAMBA
KEGG pathway acix01055
Organism: Acidovorax sp. FHTAMBA (Prokaryotes > Bacteria > Betaproteobacteria > Acidovorax)
Projected from a reference pathway through KEGG orthologs, so not all of it need apply to this organism.
Only part of this genome's gene assignments is listed here.
Class: Metabolism > Metabolism of terpenoids and polyketides

Reactions:
* dTDP-glucose => dTDP-4-oxo-6-deoxy-D-glucose. dTDP-glucose <=> dTDP-4-oxo-6-deoxy-D-glucose + H2O (R06513, EC 4.2.1.46). Catalysed by dTDP-glucose 4,6-dehydratase: rfbB (AAFF19_04450).
